One subsystem of NT5002 (franciscozorrilla/melanie_screen_GEMs), a genome-scale metabolic model of an organism or community that the file does not name: 12 reactions and 12 genes.
The model file names no subsystems; reactions are grouped by the subsystem or pathway that their identifiers have in BiGG, VMH, KEGG or MetaCyc, so a group may be only a fragment of its pathway.

- L-Aspartate + ATP <=> 4-Phospho-L-aspartate + ADP in the cytosol. Aspartate kinase (EC 2.7.2.4), encoded by NZ_CP072255_1_2155 or NZ_CP072255_1_2956 or NZ_CP072255_1_4041.
- L-Aspartate 4-semialdehyde + Nicotinamide adenine dinucleotide phosphate + Phosphate <=> 4-Phospho-L-aspartate + H+ + Nicotinamide adenine dinucleotide phosphate - reduced in the cytosol. Aspartate-semialdehyde dehydrogenase (EC 1.2.1.11), encoded by NZ_CP072255_1_3090.
- L-Allo-threonine + Nicotinamide adenine dinucleotide phosphate <=> L-2-Amino-3-oxobutanoate + H+ + Nicotinamide adenine dinucleotide phosphate - reduced in the cytosol. L-allo-threonine dehydrogenase (EC 1.1.1.381), encoded by NZ_CP072255_1_973.
- L-Homoserine + Nicotinamide adenine dinucleotide phosphate <=> L-Aspartate 4-semialdehyde + H+ + Nicotinamide adenine dinucleotide phosphate - reduced in the cytosol. Homoserine dehydrogenase (NADPH) (EC 1.1.1.3), encoded by NZ_CP072255_1_4041.
- L-Aspartate 4-semialdehyde + Pyruvate => 2,3-Dihydrodipicolinate + H+ + 2 H2O in the cytosol. Dihydrodipicolinate synthase, encoded by NZ_CP072255_1_1722.
- 2,3-Dihydrodipicolinate + H+ + Nicotinamide adenine dinucleotide phosphate - reduced => Nicotinamide adenine dinucleotide phosphate + 2,3,4,5-Tetrahydrodipicolinate in the cytosol. Dihydrodipicolinate reductase (NADPH) (EC 1.3.1.26), encoded by NZ_CP072255_1_3701.
- H2O + Succinyl-CoA + 2,3,4,5-Tetrahydrodipicolinate => Coenzyme A + N-Succinyl-2-L-amino-6-oxoheptanedioate in the cytosol. Tetrahydrodipicolinate succinylase (EC 2.3.1.117), encoded by NZ_CP072255_1_345.
- 2-Oxoglutarate + N-Succinyl-LL-2,6-diaminoheptanedioate <=> L-Glutamate + N-Succinyl-2-L-amino-6-oxoheptanedioate in the cytosol. Succinyldiaminopimelate transaminase (EC 2.6.1.17), encoded by NZ_CP072255_1_2818.
- H2O + N-Succinyl-LL-2,6-diaminoheptanedioate => LL-2,6-Diaminoheptanedioate + Succinate in the cytosol. Succinyl-diaminopimelate desuccinylase (EC 3.5.1.18), no gene assigned.
- LL-2,6-Diaminoheptanedioate <=> Meso-2,6-Diaminoheptanedioate in the cytosol. Diaminopimelate epimerase (EC 5.1.1.7), encoded by NZ_CP072255_1_1830.
- Meso-2,6-Diaminoheptanedioate + H+ => CO2 + L-Lysine in the cytosol. Diaminopimelate decarboxylase (EC 4.1.1.20), encoded by NZ_CP072255_1_2154.
- H2O + O-Phospho-L-homoserine => Phosphate + L-Threonine in the cytosol. Threonine synthase (EC 4.2.3.1), encoded by NZ_CP072255_1_4043.

Subsystem: Threonine and Lysine Metabolism